A KEGG organism pathway
Organism: Agrobacterium sp. RAC06 (Prokaryotes > Bacteria > Alphaproteobacteria > Agrobacterium)
Derived from the reference map by orthology, which does not show that the pathway is active here.

Reaction sequence 1
1. L-Glutamate => L-Glutamyl 5-phosphate. ATP + L-Glutamate <=> ADP + L-Glutamyl 5-phosphate (R00239, EC 2.7.2.11). Catalysed by glutamate 5-kinase: proB (BSY240_2996).
2. L-Glutamyl 5-phosphate => L-Glutamate 5-semialdehyde. L-Glutamate 5-semialdehyde + Orthophosphate + NADP+ <=> L-Glutamyl 5-phosphate + NADPH + H+ (R03313, EC 1.2.1.41). Catalysed by glutamate-5-semialdehyde dehydrogenase: proA (BSY240_2995).
3. L-Glutamate 5-semialdehyde <=> (S)-1-Pyrroline-5-carboxylate. L-Glutamate 5-semialdehyde <=> (S)-1-Pyrroline-5-carboxylate + H2O (R03314). Non-enzymatic.
4. (S)-1-Pyrroline-5-carboxylate <=> L-Proline. L-Proline + NADP+ <=> (S)-1-Pyrroline-5-carboxylate + NADPH + H+ (R01251, EC 1.5.1.2). Catalysed by pyrroline-5-carboxylate reductase: proC (BSY240_4381).

Reaction sequence 2
1. L-Arginine => L-Ornithine. L-Arginine + H2O <=> L-Ornithine + Urea (R00551, EC 3.5.3.1). Catalysed by arginase: rocF (BSY240_3152).
2. L-Ornithine => Putrescine. L-Ornithine <=> Putrescine + CO2 (R00670, EC 4.1.1.17). Catalysed by ornithine decarboxylase: BSY240_3908.

Reaction sequence 3
1. L-Proline => (S)-1-Pyrroline-5-carboxylate. L-Proline + Quinone <=> (S)-1-Pyrroline-5-carboxylate + Hydroquinone (R01253, EC 1.5.5.2). Catalysed by RHH-type transcriptional regulator, proline utilization regulon repressor / proline dehydrogenase / delta 1-pyrroline-5-carboxylate dehydrogenase: putA (BSY240_4270).
2. (S)-1-Pyrroline-5-carboxylate <=> L-Glutamate 5-semialdehyde. L-Glutamate 5-semialdehyde <=> (S)-1-Pyrroline-5-carboxylate + H2O (R03314). Non-enzymatic.
3. L-Glutamate 5-semialdehyde => L-Glutamate. L-Glutamate 5-semialdehyde + NADP+ + H2O <=> L-Glutamate + NADPH + H+ (R13148, EC 1.2.1.88). Catalysed by RHH-type transcriptional regulator, proline utilization regulon repressor / proline dehydrogenase / delta 1-pyrroline-5-carboxylate dehydrogenase: putA.

Further reactions
Agmatine => Putrescine. Agmatine + H2O <=> Putrescine + Urea (R01157, EC 3.5.3.11). Catalysed by agmatinase: speB (BSY240_1131).
N4-Acetylaminobutanal => 4-Acetamidobutanoate. N4-Acetylaminobutanal + NAD+ + H2O <=> 4-Acetamidobutanoate + NADH + H+ (R05050, EC 1.2.1.3). Catalysed by aldehyde dehydrogenase (NAD+): BSY240_2780, BSY240_4093.
gamma-L-Glutamylputrescine => gamma-Glutamyl-gamma-aminobutyraldehyde. gamma-L-Glutamylputrescine + H2O + Oxygen <=> gamma-Glutamyl-gamma-aminobutyraldehyde + Ammonia + Hydrogen peroxide (R07415, EC 1.4.3.-). Catalysed by gamma-glutamylputrescine oxidase: BSY240_2049, BSY240_2085.
(S)-1-Pyrroline-5-carboxylate <=> L-Proline. L-Proline + NAD+ <=> (S)-1-Pyrroline-5-carboxylate + NADH + H+ (R01248, EC 1.5.1.2). Catalysed by pyrroline-5-carboxylate reductase: proC.
4-Guanidinobutanamide => 4-Guanidinobutanoate. 4-Guanidinobutanamide + H2O <=> 4-Guanidinobutanoate + Ammonia (R03180, EC 3.5.1.4). Catalysed by amidase: BSY240_3829, BSY240_4421, BSY240_4457.
N-Carbamoylputrescine => Putrescine. N-Carbamoylputrescine + H2O <=> Putrescine + CO2 + Ammonia (R01152, EC 3.5.1.53). Catalysed by N-carbamoylputrescine amidase: aguB (BSY240_2050).
4-Aminobutyraldehyde => 4-Aminobutanoate. 4-Aminobutyraldehyde + NADP+ + H2O <=> 4-Aminobutanoate + NADPH + H+ (R01986, EC 1.2.1.3). Catalysed by aldehyde dehydrogenase (NAD+): BSY240_2780, BSY240_4093.
4-Aminobutyraldehyde => 4-Aminobutanoate. 4-Aminobutyraldehyde + NAD+ + H2O <=> 4-Aminobutanoate + NADH + H+ (R02549, EC 1.2.1.19, 1.2.1.3). Catalysed by aldehyde dehydrogenase (NAD+): BSY240_2780, BSY240_4093; aminobutyraldehyde dehydrogenase: BSY240_3854.
Putrescine => 4-Aminobutyraldehyde. Putrescine + Pyruvate <=> 4-Aminobutyraldehyde + L-Alanine (R08714, EC 2.6.1.113). Catalysed by putrescine---pyruvate transaminase: BSY240_1334.
Carboxyspermidine => Spermidine. Carboxyspermidine <=> Spermidine + CO2 (R09081, EC 4.1.1.96). Catalysed by carboxynorspermidine decarboxylase: BSY240_4310.
Spermine => Spermidine. Spermine + Oxygen + H2O <=> Spermidine + 3-Aminopropanal + Hydrogen peroxide (R09076, EC 1.5.3.17). Catalysed by polyamine oxidase: BSY240_941.
Spermidine => Putrescine. Spermidine + Oxygen + H2O <=> Putrescine + 3-Aminopropanal + Hydrogen peroxide (R09077, EC 1.5.3.17). Catalysed by polyamine oxidase: BSY240_941.
Creatinine <=> Creatine. Creatinine + H2O <=> Creatine (R01884, EC 3.5.2.10). Catalysed by creatinine amidohydrolase: BSY240_3363, BSY240_3917.
Creatinine => N-Methylhydantoin. Creatinine + H2O <=> N-Methylhydantoin + Ammonia (R02922, EC 3.5.4.21). Catalysed by cytosine/creatinine deaminase: BSY240_16, BSY240_3358, BSY240_4461.
L-Glutamate 5-semialdehyde => L-Glutamate. L-Glutamate 5-semialdehyde + NAD+ + H2O <=> L-Glutamate + NADH + H+ (R00245, EC 1.2.1.88). Catalysed by RHH-type transcriptional regulator, proline utilization regulon repressor / proline dehydrogenase / delta 1-pyrroline-5-carboxylate dehydrogenase: putA.
(S)-1-Pyrroline-5-carboxylate => L-Glutamate. (S)-1-Pyrroline-5-carboxylate + NAD+ + 2 H2O <=> L-Glutamate + NADH + H+ (R00707, EC 1.2.1.88). Catalysed by RHH-type transcriptional regulator, proline utilization regulon repressor / proline dehydrogenase / delta 1-pyrroline-5-carboxylate dehydrogenase: putA.
L-1-Pyrroline-3-hydroxy-5-carboxylate => Hydroxyproline. Hydroxyproline + NAD+ <=> L-1-Pyrroline-3-hydroxy-5-carboxylate + NADH + H+ (R03291, EC 1.5.1.2). Catalysed by pyrroline-5-carboxylate reductase: proC.
L-1-Pyrroline-3-hydroxy-5-carboxylate => Hydroxyproline. Hydroxyproline + NADP+ <=> L-1-Pyrroline-3-hydroxy-5-carboxylate + NADPH + H+ (R03293, EC 1.5.1.2). Catalysed by pyrroline-5-carboxylate reductase: proC.
L-4-Hydroxyglutamate semialdehyde => L-erythro-4-Hydroxyglutamate. L-erythro-4-Hydroxyglutamate + NADH + H+ <=> L-4-Hydroxyglutamate semialdehyde + NAD+ + H2O (R05051, EC 1.2.1.88). Catalysed by RHH-type transcriptional regulator, proline utilization regulon repressor / proline dehydrogenase / delta 1-pyrroline-5-carboxylate dehydrogenase: putA.
L-erythro-4-Hydroxyglutamate => (4R)-4-Hydroxy-2-oxoglutarate. L-erythro-4-Hydroxyglutamate + 2-Oxoglutarate <=> (4R)-4-Hydroxy-2-oxoglutarate + L-Glutamate (R05052, EC 2.6.1.1). Catalysed by aspartate aminotransferase: BSY240_4392.
L-erythro-4-Hydroxyglutamate => (4R)-4-Hydroxy-2-oxoglutarate. D-Aspartate + (4R)-4-Hydroxy-2-oxoglutarate <=> Oxaloacetate + L-erythro-4-Hydroxyglutamate (R05053, EC 2.6.1.21). Catalysed by D-alanine transaminase: BSY240_675.
L-1-Pyrroline-3-hydroxy-5-carboxylate => L-erythro-4-Hydroxyglutamate. L-1-Pyrroline-3-hydroxy-5-carboxylate + NAD+ + 2 H2O <=> L-erythro-4-Hydroxyglutamate + NADH + H+ (R04444, EC 1.2.1.88). Catalysed by RHH-type transcriptional regulator, proline utilization regulon repressor / proline dehydrogenase / delta 1-pyrroline-5-carboxylate dehydrogenase: putA.
L-1-Pyrroline-3-hydroxy-5-carboxylate => L-erythro-4-Hydroxyglutamate. L-1-Pyrroline-3-hydroxy-5-carboxylate + NADP+ + 2 H2O <=> L-erythro-4-Hydroxyglutamate + NADPH + H+ (R04445, EC 1.2.1.88). Catalysed by RHH-type transcriptional regulator, proline utilization regulon repressor / proline dehydrogenase / delta 1-pyrroline-5-carboxylate dehydrogenase: putA.
L-Ornithine <=> L-Proline. L-Ornithine <=> L-Proline + Ammonia (R00671, EC 4.3.1.12). Catalysed by ornithine cyclodeaminase: BSY240_2216.
Peptide => L-Proline. Peptide + H2O <=> L-Proline + Peptide (R00135, EC 3.4.11.5). Catalysed by proline iminopeptidase: pip (BSY240_1263).
Carboxynorspermidine => Norspermidine. Carboxynorspermidine <=> Norspermidine + CO2 (R09082, EC 4.1.1.96). Catalysed by carboxynorspermidine decarboxylase: BSY240_4310.
cis-3-Hydroxy-L-proline => 1-Pyrroline-2-carboxylate. cis-3-Hydroxy-L-proline <=> 1-Pyrroline-2-carboxylate + H2O (R11625, EC 4.2.1.171). Catalysed by cis-L-3-hydroxyproline dehydratase: BSY240_1189.

This pathway is Arginine and proline metabolism - Agrobacterium sp. RAC06.
KEGG pathway agc00330
Class: Metabolism > Amino acid metabolism

Modules complete in this genome
Polyamine biosynthesis, arginine => ornithine => putrescine (M00134)
Proline biosynthesis, glutamate => proline (M00015)
Proline degradation, proline => glutamate (M00970)
